One subsystem of 180_genome (pavan-kumar-s/community_modelling), a genome-scale metabolic model of an organism or community that the file does not name: 10 reactions and 5 genes.

1. (2R,3S)-3-methylmalate:NAD+ oxidoreductase, EC 1.1.1.85
   NAD + D-erythro-3-Methylmalate => CO2 + NADH + 2-Oxobutyrate  (cytosol)
   Genes: NODE_1_2118237_2117167
   KEGG R00994; MetaNetX MNXR106779

2. L-Leucine:2-oxoglutarate aminotransferase, EC 2.6.1.42
   2-Oxoglutarate + L-Leucine <=> L-Glutamate + 4MOP  (cytosol)
   Genes: NODE_1_1031258_1030212
   KEGG R01090; MetaNetX MNXR96229

3. L-Valine:2-oxoglutarate aminotransferase, EC 2.6.1.42
   2-Oxoglutarate + L-Valine <=> L-Glutamate + 3-Methyl-2-oxobutanoate  (cytosol)
   Genes: NODE_1_1031258_1030212
   KEGG R01214; MetaNetX MNXR96230

4. L-Isoleucine:2-oxoglutarate aminotransferase, EC 2.6.1.42
   2-Oxoglutarate + L-Isoleucine <=> L-Glutamate + 3MOP  (cytosol)
   Genes: NODE_1_1031258_1030212
   KEGG R02199; MetaNetX MNXR96228

5. acetyl-CoA:3-methyl-2-oxobutanoate C-acetyltransferase (thioester-hydrolysing, carboxymethyl-forming), EC 2.3.3.13, 4.1.3.12
   H2O + Acetyl-CoA + 3-Methyl-2-oxobutanoate => H+ + CoA + 2-Isopropylmalate  (cytosol)
   Genes: NODE_1_2121707_2120064
   KEGG R01213; MetaNetX MNXR100879

6. 2-Isopropylmalate hydro-lyase, EC 4.2.1.33
   2-Isopropylmalate <=> H2O + 2-Isopropylmaleate  (cytosol)
   Genes: NODE_1_2120036_2118780 and NODE_1_2118763_2118287
   KEGG R03968; MetaNetX MNXR100826

7. 3-Isopropylmalate hydro-lyase, EC 4.2.1.33
   3-Isopropylmalate <=> H2O + 2-Isopropylmaleate  (cytosol)
   Genes: NODE_1_2120036_2118780 and NODE_1_2118763_2118287
   KEGG R04001; MetaNetX MNXR100827

8. 3-isopropylmalate dehydratase, EC 4.2.1.33
   2-Isopropylmalate <=> 3-Isopropylmalate  (cytosol)
   Genes: NODE_1_2120036_2118780 and NODE_1_2118763_2118287
   KEGG R10170; MetaNetX MNXR113536

9. 3-Isopropylmalate:NAD+ oxidoreductase, EC 1.1.1.85
   NAD + 3-Isopropylmalate <=> H+ + NADH + 2-isopropyl-3-oxosuccinate  (cytosol)
   Genes: NODE_1_2118237_2117167
   KEGG R04426; MetaNetX MNXR100878

10. 3-isopropylmalate dehydrogenase, EC 1.1.1.85
   NAD + 3-Isopropylmalate => CO2 + NADH + 4MOP  (cytosol)
   Genes: NODE_1_2118237_2117167
   KEGG R10052; MetaNetX MNXR113436

Subsystem: L-leucine biosynthesis